One subsystem of EMBL GEMs Enterococcus casseliflavus EC20, a genome-scale metabolic model of Enterococcus casseliflavus EC20: 6 reactions and 5 genes.
The model file names no subsystems; reactions are grouped by the subsystem or pathway that their identifiers have in BiGG, VMH, KEGG or MetaCyc, so a group may be only a fragment of its pathway.

- Allantoin + H2O -> Allantoate + H+ in the cytosol. Allantoinase (EC 3.5.2.5), encoded by WP_015509177.1 or WP_015509592.1.
- ATP + CO2 + Ammonium <-> ADP + Carbamoyl phosphate + 2 H+ in the cytosol. Carbamate kinase (EC 2.7.2.2), encoded by arcC or arcC or WP_015509188.1.
- Ubiquinol-8 [cytosol] + Nitrate [periplasm] -> Ubiquinone-8 [cytosol] + H2O [periplasm] + Nitrite [periplasm]. Nitrate reductase (Ubiquinol-8), no gene assigned.
- 3 Ubiquinol-8 [cytosol] + 2 H+ [periplasm] + Nitrite [periplasm] -> 3 Ubiquinone-8 [cytosol] + 2 H2O [periplasm] + Ammonium [periplasm]. Nitrite Reductase (Ubiquinole-8, periplasm), no gene assigned.
- Menaquinol 8 [cytosol] + Nitrate [periplasm] -> Menaquinone 8 [cytosol] + H2O [periplasm] + Nitrite [periplasm]. Nitrate reductase (Menaquinol-8) (periplasm) (EC 1.7.99.4), no gene assigned.
- 2 H+ + H2O + (-)-Ureidoglycolate -> CO2 + Glyoxylate + 2 Ammonium in the cytosol. Ureidoglycolate hydrolase (EC 3.5.3.19), encoded by WP_015509190.1.

Genes: WP_015509177.1, WP_015509592.1, arcC, WP_015509188.1, WP_015509190.1

Subsystem: Nitrogen metabolism